KBase model GCF_000013005.1: Thiamine metabolism
Organism: Erythrobacter litoralis HTCC2594
5 reactions and 4 genes.
The model file names no subsystems; reactions are grouped by the subsystem or pathway that their identifiers have in BiGG, VMH, KEGG or MetaCyc, so a group may be only a fragment of its pathway.

1. ATP:4-amino-5-hydroxymethyl-2-methylpyrimidine 5-phosphotransferase (rxn02484_c0), EC 2.7.1.49
   ATP + Toxopyrimidine ⇌ ADP + H+ + 4-Amino-5-phosphomethyl-2-methylpyrimidine  (cytosol)
   Genes: EL2594_RS10130
   KEGG R03471

2. ATP:4-amino-2-methyl-5-phosphomethylpyrimidine phosphotransferase (rxn03108_c0), EC 2.7.4.7
   ATP + H+ + 4-Amino-5-phosphomethyl-2-methylpyrimidine ⇌ ADP + 4-Amino-2-methyl-5-diphosphomethylpyrimidine  (cytosol)
   Genes: EL2594_RS10130
   KEGG R04509

3. 2-methyl-4-amino-5-hydroxymethylpyrimidine-diphosphate:4-methyl-5-(2-phosphoethyl)-thiazole 2-methyl-4-aminopyridine-5-methenyltransferase (rxn02305_c0), EC 2.5.1.3
   4-Methyl-5--2-phosphoethyl-thiazole + 4-Amino-2-methyl-5-diphosphomethylpyrimidine ⇌ PPi + Thiamine phosphate  (cytosol)
   Genes: EL2594_RS05190
   KEGG R03223

4. ATP:thiamin-phosphate phosphotransferase (rxn00438_c0), EC 2.7.4.16
   ATP + H+ + Thiamine phosphate ⇌ ADP + TPP  (cytosol)
   Genes: EL2594_RS02550
   KEGG R00617

5. 1-Deoxy-D-xylulose-5-phosphate pyruvate-lyase (carboxylating) (rxn03909_c0), EC 2.2.1.7
   Pyruvate + H+ + Glyceraldehyde3-phosphate → CO2 + 1-deoxy-D-xylulose5-phosphate  (cytosol)
   Genes: EL2594_RS12315
   KEGG R05636

Genes: EL2594_RS05190, EL2594_RS10130, EL2594_RS12315, EL2594_RS02550